Nocardia farcinica IFM 10152 SEED model (ModelSEED/ProjectNotebooks): Purine conversions
Organism: Nocardia farcinica IFM 10152
23 reactions and 16 genes.

1. Adenosine ribohydrolase (rxn00927), EC 3.2.2.1
   H2O + Adenosine <=> D-Ribose + Adenine  (cytosol)
   Genes: peg.2512

2. Inosine ribohydrolase (rxn01299), EC 3.2.2.1
   H2O + Inosine <=> D-Ribose + HYXN  (cytosol)
   Genes: peg.2512

3. Guanosine ribohydrolase (rxn01226), EC 3.2.2.1
   H2O + Guanosine <=> D-Ribose + Guanine  (cytosol)
   Genes: peg.2512

4. Xanthosine ribohydrolase (rxn01545), EC 3.2.2.1
   H2O + Xanthosine <=> D-Ribose + XAN  (cytosol)
   Genes: peg.2512

5. Xanthosine:orthophosphate ribosyltransferase (rxn01649), EC 2.4.2.1
   Phosphate + H+ + Xanthosine <=> XAN + Ribose 1-phosphate  (cytosol)
   Genes: peg.999

6. inosine:orthophosphate ribosyltransferase (rxn01358), EC 2.4.2.1
   Phosphate + H+ + Inosine <=> HYXN + Ribose 1-phosphate  (cytosol)
   Genes: peg.999

7. Deoxyinosine:orthophosphate ribosyltransferase (rxn01985), EC 2.4.2.1
   Phosphate + H+ + Deoxyinosine <=> HYXN + deoxyribose-1-phosphate  (cytosol)
   Genes: peg.999

8. IMP:pyrophosphate phosphoribosyltransferase (rxn00836), EC 2.4.2.8
   PRPP + HYXN => PPi + IMP  (cytosol)
   Genes: peg.455

9. IMP:NAD+ oxidoreductase (rxn00834), EC 1.1.1.205
   H2O + NAD + IMP <=> NADH + H+ + XMP  (cytosol)
   Genes: (peg.2477) or (peg.2531) or (peg.938 and peg.939)

10. Xanthosine-5'-phosphate:L-glutamine amido-ligase (AMP-forming) (rxn00917), EC 6.3.5.2
   H2O + ATP + L-Glutamine + XMP => PPi + AMP + L-Glutamate + H+ + GMP  (cytosol)
   Genes: peg.940

11. IMP:L-aspartate ligase (GDP-forming) (rxn00838), EC 6.3.4.4
   GTP + L-Aspartate + IMP => Phosphate + GDP + 2 H+ + Adenylosuccinate  (cytosol)
   Genes: peg.5166

12. N6-(1,2-Dicarboxyethyl)AMP AMP-lyase (rxn00800), EC 4.3.2.2
   Adenylosuccinate <=> AMP + Fumarate  (cytosol)
   Genes: peg.618

13. Adenosine:orthophosphate ribosyltransferase (rxn01138), EC 2.4.2.1
   Phosphate + H+ + Adenosine <=> Adenine + Ribose 1-phosphate  (cytosol)
   Genes: peg.999

14. AMP:pyrophosphate phosphoribosyltransferase (rxn00139), EC 2.4.2.7
   PRPP + Adenine => PPi + AMP  (cytosol)
   Genes: peg.3595

15. guanosine:orthophosphate ribosyltransferase (rxn01548), EC 2.4.2.1
   Phosphate + H+ + Guanosine <=> Guanine + Ribose 1-phosphate  (cytosol)
   Genes: peg.999

16. GMP:pyrophosphate phosphoribosyltransferase (rxn00915), EC 2.4.2.7
   PRPP + Guanine => PPi + GMP  (cytosol)
   Genes: peg.455

17. Deoxyadenosine aminohydrolase (rxn01858), EC 3.5.4.4
   H2O + H+ + Deoxyadenosine => NH3 + Deoxyinosine  (cytosol)
   Genes: peg.991

18. ATP:AMP phosphotransferase (rxn00097), EC 2.7.4.3
   ATP + AMP <=> 2 ADP  (cytosol)
   Genes: peg.839

19. dGTP triphosphohydrolase (rxn01352), EC 3.1.5.1
   H2O + dGTP <=> H+ + Deoxyguanosine + Triphosphate  (cytosol)
   Genes: peg.1500

20. ATP:AMP phosphotransferase (rxn01127), EC 2.7.4.3
   ATP + dAMP <=> ADP + dADP  (cytosol)
   Genes: peg.839

21. ATP:adenosine 5'-phosphotransferase (rxn00134), EC 2.7.1.20
   ATP + Adenosine <=> ADP + AMP  (cytosol)
   Genes: peg.1722

22. Adenosine aminohydrolase (rxn01137), EC 3.5.4.4
   H2O + H+ + Adenosine => NH3 + Inosine  (cytosol)
   Genes: peg.991

23. ATP:nucleoside-diphosphate phosphatransferase (rxn00237), EC 2.7.4.6
   ATP + GDP <=> ADP + GTP  (cytosol)
   Genes: peg.1380

Genes: peg.2512, peg.999, peg.940, peg.618, peg.991, peg.2477, peg.2531, peg.938, peg.939, peg.839, peg.455, peg.3595, peg.5166, peg.1500, peg.1722, peg.1380